No description (dengxiao01/model_contorl): Glycine, serine and threonine metabolism
Organism: Xanthomonas campestris pv. campestris str. ATCC 33913
4 reactions and 6 genes.
The model file names no subsystems; reactions are grouped by the subsystem or pathway that their identifiers have in BiGG, VMH, KEGG or MetaCyc, so a group may be only a fragment of its pathway.

- NADH + (2S)-2-amino-3-oxobutanoate + H(+) <=> L-threonine + NAD(+) in the generic compartment 1. mnxr103402 (EC 1.1.1.103, 1.1.1.387), encoded by tdh;XCC0945.
- NADH + 2 H(+) + glycine betaine <=> betaine aldehyde + NAD(+) + H2O in the generic compartment 1. mnxr96237 (EC 1.2.1.19, 1.2.1.3, 1.2.1.8), encoded by betA;XCC3404 or betB;XCC3403.
- (1S,2R)-1-C-(indol-3-yl)glycerol 3-phosphate + L-serine <=> D-glyceraldehyde 3-phosphate + L-tryptophan + H2O in the generic compartment 1. mnxr146414 (EC 4.2.1.20), encoded by trpA;XCC2541 or trpB;XCC2543.
- O-phospho-L-serine + 2-oxoglutarate <=> 3-phosphooxypyruvate + L-glutamate in the generic compartment 1. mnxr162393 (EC 2.6.1.52), encoded by serC;XCC1589.

Genes: tdh;XCC0945, trpA;XCC2541, trpB;XCC2543, serC;XCC1589, betA;XCC3404, betB;XCC3403